Reactions with no subsystem in an organism or community that the file does not name (part 1 of 5)
Subsystem of LF82 (PaulineGHG/aucomana), a genome-scale metabolic model of an organism or community that the file does not name. It holds 833 reactions and 845 genes.

1. GDP-L-fucose synthetase (1.1.1.271-RXN)
   GDP-4-dehydro-α-D-rhamnose + NADPH + H+ => GDP-β-L-fucose + NADP+  (cytosol)
   Genes: (LF82_0626) or (LF82_0903)

2. Thiol peroxidase (1.11.1.15-RXN)
   a reduced thioredoxin + an organic hydroperoxide => an oxidized thioredoxin + H2O + an alcohol  (cytosol)
   Genes: (LF82_2295) or (LF82_0209) or (LF82_1577)

3. 2'-deoxyribonucleoside-triphosphate:oxidized-thioredoxin 2'-oxidoreductase (1.17.4.2-RXN)
   a ribonucleoside triphosphate + a reduced thioredoxin => a 2'-deoxyribonucleoside 5'-triphosphate + an oxidized thioredoxin + H2O  (cytosol)
   Genes: LF82_1513

4. DNA polymerase III subunit tau (DNA-DIRECTED-DNA-POLYMERASE-RXN)
   a 2'-deoxyribonucleoside 5'-triphosphate + a deoxyribonucleic acid => diphosphate + a deoxyribonucleic acid  (cytosol)
   Genes: (LF82_0508) or (LF82_0486) or (LF82_0504) or (LF82_1683) or (LF82_1027) or (LF82_0509) or (LF82_1025) or (LF82_0511) or (LF82_1029) or (LF82_1028) or (LF82_1026) or (LF82_1682) or (LF82_2381) or (LF82_2380) or (LF82_2701) or (LF82_1034) or (LF82_2397) or (LF82_0303) or (LF82_2536)

5. exodeoxyribonuclease I (3.1.11.1-RXN)
   a deoxyribonucleic acid + H2O => a deoxyribonucleic acid + a 2'-deoxyribonucleoside 5'-monophosphate  (cytosol)
   Genes: LF82_2088

6. ATP-dependent DNase (3.1.21.3-RXN)
   ATP + a deoxyribonucleic acid + H2O => a double stranded DNA with 5'-terminal phosphate + ADP + phosphate  (cytosol)
   Genes: LF82_739

7. DNA polymerase III subunit tau (RXN-20927)
   a 2'-deoxyribonucleoside 5'-triphosphate + a deoxyribonucleic acid => a deoxyribonucleic acid + 2 phosphate  (cytosol)
   Genes: (LF82_0508) or (LF82_0486) or (LF82_0504) or (LF82_1683) or (LF82_1027) or (LF82_0509) or (LF82_1025) or (LF82_0511) or (LF82_1029) or (LF82_1028) or (LF82_1026) or (LF82_2701) or (LF82_1034) or (LF82_2397) or (LF82_0303) or (LF82_1682)

8. DNA polymerase III subunit tau (RXN0-4961)
   a deoxyribonucleic acid + H2O => a 2'-deoxyribonucleoside 5'-monophosphate  (cytosol)
   Genes: (LF82_1028) or (LF82_0509) or (LF82_1026) or (LF82_1025) or (LF82_1027) or (LF82_1029) or (LF82_0511) or (LF82_0486) or (LF82_0508)

9. TMAO reductase (1.7.2.3-RXN)
   trimethylamine N-oxide + 2 a reduced c-type cytochrome + 3 H+ => trimethylamine + 2 an oxidized c-type cytochrome + H2O  (cytosol)
   Genes: (LF82_2291) or (LF82_2284) or (LF82_2290) or (LF82_2285)

10. Dihydrolipoyl dehydrogenase (1.8.1.4-RXN)
   a [lipoyl-carrier protein]-N6-[(R)-dihydrolipoyl]-L-lysine + NAD+ => a [lipoyl-carrier protein]-N6-[(R)-lipoyl]-L-lysine + NADH + H+  (cytosol)
   Genes: (LF82_727) or (LF82_1218) or (LF82_1604)

11. Peptide methionine sulfoxide reductase msrB (1.8.4.12-RXN)
   a protein-L-methionine-(R)-S-oxide + a reduced thioredoxin => a [protein]-L-methionine + an oxidized thioredoxin + H2O  (cytosol)
   Genes: LF82_1402

12. (R,S)-2-haloacid dehalogenase (configuration-inverting) (2-HALOACID-DEHALOGENASE-RXN)
   an (S)-2-halocarboxylate + H2O => a (2R)-2-hydroxy fatty acid + a halide anion + H+  (cytosol)
   Genes: LF82_3495

13. S-adenosyl-L-methionine:tRNA (guanosine18-2'-O)-methyltransferase (2.1.1.34-RXN)
   S-adenosyl-L-methionine + a guanosine18 in tRNA => a 2'-O-methylguanosine18 in tRNA + S-adenosyl-L-homocysteine + H+  (cytosol)
   Genes: LF82_2306

14. Protein-L-isoaspartate O-methyltransferase (2.1.1.77-RXN)
   S-adenosyl-L-methionine + a [protein]-L-β-isoaspartate => S-adenosyl-L-homocysteine + a protein L-β-isoaspartate α-methyl ester  (cytosol)
   Genes: LF82_1602

15. AdoCbi kinase/AdoCbi-phosphate guanylyltransferase (2.7.1.156-RXN)
   a purine ribonucleoside 5'-triphosphate + adenosylcobinamide => adenosyl-cobinamide phosphate + a purine ribonucleoside 5'-diphosphate + H+  (cytosol)
   Genes: LF82_0337

16. 1-Carboxyvinyl carboxyphosphonate phosphorylmutase (decarboxylating) (2.7.8.23-RXN)
   1-carboxyvinyl carboxyphosphonate + H+ <=> CO2 + 3-(hydroxyphosphinoyl)pyruvate  (cytosol)
   Genes: LF82_1739

17. biotin synthase (2.8.1.6-RXN)
   2 S-adenosyl-L-methionine + dethiobiotin + a sulfurated + 2 a reduced [2Fe-2S] ferredoxin => an unsulfurated + biotin + 2 5'-deoxyadenosine + 2 L-methionine + 2 an oxidized [2Fe-2S] ferredoxin  (cytosol)
   Genes: LF82_0234

18. RXN0-7192
   biotin + ATP + H+ => biotinyl-5'-adenylate + diphosphate  (cytosol)
   Genes: LF82_0239

19. RXN-22002
   a [biotin carboxyl-carrier protein]-L-lysine + biotinyl-5'-adenylate => a [biotin carboxyl-carrier protein]-N6-biotinyl-L-lysine + AMP + 2 H+  (cytosol)
   Genes: LF82_0239

20. Cystathionine gamma-synthase (RXN-18602)
   methanethiol + O-succinyl-L-homoserine <=> H+ + L-methionine + succinate  (cytosol)
   Genes: LF82_1318

21. L-methionine S-oxide reductase (H2O2) (RXN0-6721)
   L-methionine + hydrogen peroxide => L-methionine S-oxide + H2O  (cytosol)

22. Amino-acid acetyltransferase (RXN0-6948)
   L-methionine + acetyl-CoA => CoA + H+ + N-acetyl-L-methionine  (cytosol)
   Genes: LF82_0116

23. RXN0-7187
   L-methionine + hydrogen peroxide => L-methionine-(S)-S-oxide + H2O  (cytosol)

24. MsrA (1.8.4.13-RXN)
   L-methionine-(S)-S-oxide + a reduced thioredoxin => L-methionine + H2O + an oxidized thioredoxin  (cytosol)
   Genes: (LF82_1402) or (LF82_1401)

25. RXN0-7188
   hydrogen peroxide + L-methionine => L-methionine-(R)-S-oxide + H2O  (cytosol)

26. FRMsr (1.8.4.14-RXN)
   L-methionine-(R)-S-oxide + a reduced thioredoxin => L-methionine + an oxidized thioredoxin + H2O  (cytosol)
   Genes: LF82_1402

27. 3-ketoacid CoA-transferase (3-OXOACID-COA-TRANSFERASE-RXN)
   succinyl-CoA + a 3-oxoacid <=> succinate + a 2,3,4-saturated 3-oxoacyl-CoA  (cytosol)
   Genes: (LF82_0188) or (LF82_0185)

28. Succinate dehydrogenase hydrophobic membrane anchor (RXN-15378)
   caldariellaquinone + succinate => caldariellaquinol + fumarate  (cytosol)
   Genes: (LF82_0733) or (LF82_0732) or (LF82_2098) or (LF82_2097) or (LF82_0151) or (LF82_2099) or (LF82_0735) or (LF82_2100) or (LF82_0734)

29. succinate:NAD+ oxidoreductase (FUMARATE-REDUCTASE-NADH-RXN)
   fumarate + NADH + H+ => succinate + NAD+  (cytosol)
   Genes: LF82_0732

30. Formyl-coenzyme A transferase (RXN-19490)
   formyl-CoA + succinate <=> formate + succinyl-CoA  (cytosol)
   Genes: LF82_0731

31. Anaerobic ribonucleoside-triphosphate reductase (RIBONUCLEOSIDE-TRIP-REDUCT-RXN)
   formate + a ribonucleoside triphosphate + H+ => a 2'-deoxyribonucleoside 5'-triphosphate + CO2 + H2O  (cytosol)
   Genes: LF82_1513

32. FDH-N (RXN-11237)
   formate + an electron-transfer quinone + H+ => CO2 + an electron-transfer quinol  (cytosol)
   Genes: (LF82_0631) or (LF82_0632) or (LF82_0630)

33. Cytochrome o ubiquinol oxidase protein cyoD (RXN-17801)
   5 H+ [cytosol] + 2 an electron-transfer quinol [cytosol] + dioxygen [cytosol] => 2 an electron-transfer quinone [cytosol] + 5 H+ [extracellular] + 2 H2O [cytosol]
   Genes: (LF82_0405) or (LF82_0406) or (LF82_0404) or (LF82_0407) or (LF82_0408)

34. DPNH diaphorase (1.6.99.5-RXN)
   an electron-transfer quinone + H+ + NADH => an electron-transfer quinol + NAD+  (cytosol)
   Genes: (LF82_1539) or (LF82_1543) or (LF82_1542) or (LF82_1549) or (LF82_1540) or (LF82_1546) or (LF82_1547) or (LF82_1541) or (LF82_1545) or (LF82_1550) or (LF82_1544) or (LF82_1551) or (LF82_1548)

35. Cytochrome bd-II oxidase (RXN-20992)
   2 an electron-transfer quinol [cytosol] + 4 H+ [cytosol] + dioxygen [cytosol] => 2 an electron-transfer quinone [cytosol] + 4 H+ [extracellular] + 2 H2O [cytosol]
   Genes: (LF82_0101) or (LF82_0102) or (LF82_3254) or (LF82_0401)

36. Quinone oxidoreductase (NQOR-RXN)
   an electron-transfer quinone + NAD(P)H + H+ => an electron-transfer quinol + NAD(P)+  (cytosol)
   Genes: (LF82_1801) or (LF82_1283)

37. 3-Dehydro-L-gulonate:NAD+ 2-oxidoreductase (3-DEHYDRO-L-GULONATE-2-DEHYDROGENASE-RXN)
   3-dehydro-L-gulonate + NAD(P)+ <=> 2,3-didehydro-L-gulonate + NAD(P)H + H+  (cytosol)
   Genes: LF82_3339

38. NAD(P)H2:protein-disulfide oxidoreductase (1.6.4.4-RXN)
   a protein with a disulfide bond + NAD(P)H + H+ => a protein with reduced L-cysteine residues + NAD(P)+  (cytosol)
   Genes: (LF82_2324) or (LF82_0491)

39. ALR2 (ALDEHYDE-REDUCTASE-RXN)
   a sugar alcohol + NAD(P)+ <=> an aldose + NAD(P)H + H+  (cytosol)
   Genes: LF82_0494

40. D-Mannonate:NAD+ 6-oxidoreductase (MANNURONATE-REDUCTASE-RXN)
   NAD(P)+ + D-mannonate <=> D-mannuronate + NAD(P)H + H+  (cytosol)
   Genes: LF82_2831

41. nitric oxide, NAD(P)H2:oxygen oxidoreductase (R621-RXN)
   2 nitric oxide + NAD(P)H + 2 dioxygen => 2 nitrate + NAD(P)+ + H+  (cytosol)
   Genes: LF82_1012

42. Quinate/shikimate dehydrogenase (RXN-11174)
   shikimate + NAD(P)+ => 3-dehydroshikimate + NAD(P)H + H+  (cytosol)
   Genes: LF82_2870

43. reduced-riboflavin:NADP+ oxidoreductase (RXN-12445)
   riboflavin + NAD(P)H + 2 H+ => reduced riboflavin + NAD(P)+  (cytosol)
   Genes: (LF82_0417) or (LF82_2192) or (LF82_0736)

44. NadH dehydrogenase/Nad(P)H nitroreductase rutE (RXN-13853)
   a C-nitro compound + 2 NAD(P)H + 2 H+ => a hydroxylamino group-containing compound + 2 NAD(P)+ + H2O  (cytosol)
   Genes: LF82_2053

45. RXN-14245
   (6R)-L-erythro-6,7-dihydrobiopterin + NAD(P)H + H+ => (6R)-L-erythro-5,6,7,8-tetrahydrobiopterin + NAD(P)+  (cytosol)
   Genes: (LF82_1483) or (LF82_1012)

46. RXN0-7386
   NAD(P)H + H+ + a quinone => NAD(P)+ + a quinol  (cytosol)
   Genes: LF82_1283

47. Pyrroline-5-carboxylate reductase (RXN66-546)
   (3R,5S)-3-hydroxy-1-pyrroline-5-carboxylate + 2 H+ + NAD(P)H => NAD(P)+ + trans-4-hydroxy-L-proline  (cytosol)
   Genes: LF82_1728

48. chaperone protein dnaJ (DISULFOXRED-RXN)
   a [disulfide-bond carrier protein] carrying a disulfide bond + a protein with reduced L-cysteine residues => a [disulfide-bond carrier protein] with reduced L-cysteine residues + a protein with a disulfide bond  (cytosol)
   Genes: LF82_0506

49. glutaredoxin-2 (PRODISULFREDUCT-RXN)
   2 glutathione + a protein with a disulfide bond => glutathione disulfide + a protein with reduced L-cysteine residues  (cytosol)
   Genes: (LF82_0926) or (LF82_0927) or (LF82_0928) or (LF82_0522)

50. RXN-15348
   S-sulfanylglutathione + glutathione <=> hydrogen sulfide + glutathione disulfide  (cytosol)

51. RXN-22286
   hydrosulfide + H+ <=> hydrogen sulfide  (cytosol)

52. Cystathionine gamma-synthase (RXN-9384)
   O-succinyl-L-homoserine + hydrogen sulfide <=> H+ + L-homocysteine + succinate  (cytosol)
   Genes: LF82_1318

53. Methionine synthase (RXN-21538)
   methylcob(III)alamin-[methionine synthase] + L-homocysteine => cob(I)alamin-[methionine synthase] + L-methionine + H+  (cytosol)
   Genes: (LF82_1323) or (LF82_1330)

54. Methionine synthase (RXN-21539)
   a 5-methyltetrahydrofolate + cob(I)alamin-[methionine synthase] + H+ => a tetrahydrofolate + methylcob(III)alamin-[methionine synthase]  (cytosol)
   Genes: (LF82_1323) or (LF82_1330)

55. Succinate dehydrogenase hydrophobic membrane anchor (RXN-21393)
   menaquinone-9 + succinate => menaquinol-9 + fumarate  (cytosol)
   Genes: (LF82_0733) or (LF82_0735) or (LF82_0734) or (LF82_0732) or (LF82_2097) or (LF82_2098) or (LF82_0151) or (LF82_2099) or (LF82_2100)

56. Cytochrome bd-II oxidase (RXN-21392)
   2 menaquinol-9 [cytosol] + dioxygen [extracellular] => 2 H2O [extracellular] + 2 menaquinone-9 [cytosol]
   Genes: (LF82_0102) or (LF82_0101)

57. Succinate dehydrogenase hydrophobic membrane anchor (RXN-21394)
   menaquinone-9 [cytosol] + 2 H+ [extracellular] + succinate [cytosol] => 2 H+ [cytosol] + menaquinol-9 [cytosol] + fumarate [cytosol]
   Genes: (LF82_0733) or (LF82_0732) or (LF82_2098) or (LF82_2097) or (LF82_0151) or (LF82_2099) or (LF82_0735) or (LF82_2100) or (LF82_0734)

58. L-aspartate : fumarate oxidoreductase (deaminating) (RXN-9772)
   L-aspartate + fumarate => H+ + 2-iminosuccinate + succinate  (cytosol)
   Genes: LF82_1433

59. Succinate dehydrogenase hydrophobic membrane anchor (SUCCINATE-DEHYDROGENASE-UBIQUINONE6-RXN)
   succinate + ubiquinone-6 => ubiquinol-6 + fumarate  (cytosol)
   Genes: (LF82_0733) or (LF82_0732) or (LF82_2097) or (LF82_2098) or (LF82_2099) or (LF82_0151) or (LF82_0735) or (LF82_2100) or (LF82_0734)

60. RXN-21405
   menaquinone-9 + sn-glycerol 3-phosphate => menaquinol-9 + glycerone phosphate  (cytosol)
   Genes: (LF82_0865) or (LF82_0864) or (LF82_0863) or (LF82_0866)

61. Methylglyoxal synthase (METHGLYSYN-RXN)
   glycerone phosphate => methylglyoxal + phosphate  (cytosol)
   Genes: LF82_1342

62. RXN-17633
   methylglyoxal + a [protein]-L-cysteine => an S-(1-hydroxy-2-oxopropyl)-[protein]-L-cysteine  (cytosol)

63. Quinolinate synthetase A (QUINOLINATE-SYNTHE-MULTI-RXN)
   L-aspartate + dioxygen + glycerone phosphate => H+ + quinolinate + phosphate + hydrogen peroxide + 2 H2O  (cytosol)
   Genes: LF82_1432

64. Fructose-bisphosphate aldolase (RXN-19916)
   D-sedoheptulose 1-phosphate <=> glycerone phosphate + D-erythrose  (cytosol)
   Genes: (LF82_0623) or (LF82_0624) or (LF82_566) or (LF82_538)

65. RXN-21415
   menaquinone-9 [cytosol] + 5 H+ [cytosol] + NADH [cytosol] => 4 H+ [extracellular] + menaquinol-9 [cytosol] + NAD+ [cytosol]
   Genes: (LF82_1548) or (LF82_1549) or (LF82_1545) or (LF82_1542) or (LF82_2669) or (LF82_0021) or (LF82_1473) or (LF82_1539) or (LF82_1541) or (LF82_1551) or (LF82_1546) or (LF82_1550) or (LF82_1547) or (LF82_1543) or (LF82_484) or (LF82_1544) or (LF82_1540)

66. RXN-21546
   menaquinone-9 + NADH + H+ => menaquinol-9 + NAD+  (cytosol)
   Genes: (LF82_1539) or (LF82_1543) or (LF82_1542) or (LF82_1549) or (LF82_1540) or (LF82_1546) or (LF82_1547) or (LF82_1541) or (LF82_1545) or (LF82_1550) or (LF82_1544) or (LF82_1551) or (LF82_1548)

67. Malate:quinone oxidoreductase (RXN-21557)
   menaquinone-9 + (S)-malate => menaquinol-9 + oxaloacetate  (cytosol)
   Genes: LF82_1386

68. Fumarate hydratase class I, anaerobic (D--TARTRATE-DEHYDRATASE-RXN)
   D-tartrate <=> H2O + oxaloacetate  (cytosol)
   Genes: LF82_0777

69. RXN-19736
   oxaloacetate [cytosol] + H+ [cytosol] + 2 Na+ [cytosol] => pyruvate [cytosol] + CO2 [cytosol] + 2 Na+ [extracellular]
   Genes: LF82_0546

70. pyruvate-flavodoxin oxidoreductase (PYFLAVOXRE-RXN)
   H+ + pyruvate + CoA + an oxidized flavodoxin <=> CO2 + a reduced flavodoxin + acetyl-CoA  (cytosol)
   Genes: (LF82_2692) or (LF82_2789)

71. N-hydroxyarylamine O-acetyltransferase (2.3.1.118-RXN)
   an N-hydroxy-arylamine + acetyl-CoA => an N-acetoxyarylamine + CoA  (cytosol)
   Genes: LF82_1487

72. acetyl-CoA:ribosomal-protein-L-alanine N-acetyltransferase (2.3.1.128-RXN)
   acetyl-CoA + an N-terminal L-alanyl-[S18 protein of 30S ribosome] => H+ + an N-terminal N-acetyl-L-alanyl-[S18 protein of 30S ribosome] + CoA  (cytosol)
   Genes: (LF82_1886) or (LF82_1887)

73. Acetyl-CoA:citrate CoA-transferase (2.8.3.10-RXN)
   acetyl-CoA + citrate <=> acetate + (3S)-citryl-CoA  (cytosol)
   Genes: LF82_0310

74. acetate CoA-transferase (ACECOATRANS-RXN)
   a 2,3,4-saturated fatty acyl CoA + acetate => a 2,3,4-saturated fatty acid + acetyl-CoA  (cytosol)
   Genes: (LF82_0188) or (LF82_0185)

75. Acetyl-CoA:choline O-acetyltransferase (CHOLINE-O-ACETYLTRANSFERASE-RXN)
   choline + acetyl-CoA <=> acetylcholine + CoA  (cytosol)
   Genes: LF82_2196

76. Spermidine N(1)-acetyltransferase (DIAMACTRANS-RXN)
   acetyl-CoA + an aliphatic α,ω-diamine => N-acetyl-diamine + CoA + H+  (cytosol)
   Genes: LF82_2163

77. Dihydrolipoyllysine-residue acetyltransferase component (DIHYDLIPACETRANS-RXN)
   acetyl-CoA + dihydrolipoamide => CoA + S-acetyldihydrolipoamide  (cytosol)
   Genes: (LF82_3047) or (LF82_0015)

78. Galactoside O-acetyltransferase (GALACTOACETYLTRAN-RXN)
   acetyl-CoA + a β-D-galactoside => a 6-acetyl-β-D-galactoside + CoA  (cytosol)
   Genes: (LF82_1165) or (LF82_3404)

79. Uncharacterized acetyltransferase yiac (HISTONE-ACETYLTRANSFERASE-RXN)
   acetyl-CoA + a [histone]-L-lysine => a [histone]-N6-acetyl-L-lysine + CoA + H+  (cytosol)
   Genes: (LF82_1886) or (LF82_1654) or (LF82_3334)

80. Maltose O-acetyltransferase (MALTACETYLTRAN-RXN)
   maltose + acetyl-CoA => 6-O-acetyl-α-D-glucopyranosyl-(1→4)-D-glucose + CoA  (cytosol)
   Genes: LF82_1251

81. RXN-17960
   [(S)-1-aminoethyl]phosphonate + acetyl-CoA => [(1S)-1-acetamidoethyl]phosphonate + CoA + H+  (cytosol)
   Genes: LF82_1654

82. RXN-17961
   [(R)-1-aminoethyl]phosphonate + acetyl-CoA => [(1R)-1-acetamidoethyl]phosphonate + CoA + H+  (cytosol)
   Genes: LF82_1654

83. RXN-17962
   (2-aminoethyl)phosphonate + acetyl-CoA => (2-acetamidoethyl)phosphonate + CoA + 2 H+  (cytosol)
   Genes: LF82_1654

84. RXN-18434
   an N-terminal L-alanyl-[S5 protein of 30S ribosome] + acetyl-CoA => an N-terminal N-acetyl-L-alanyl-[S5 protein of 30S ribosome] + CoA + H+  (cytosol)
   Genes: (LF82_1886) or (LF82_1887)

85. Spermidine N(1)-acetyltransferase (RXN-19536)
   acetyl-CoA + propane-1,3-diamine => N-(3-aminopropyl)acetamide + CoA + H+  (cytosol)
   Genes: LF82_2163

86. acetyl-CoA acetyltransferase (RXN-20154)
   acetyl-CoA + a [protein]-L-cysteine <=> a [protein] S-acetyl-L-cysteine + CoA  (cytosol)
   Genes: (LF82_0613) or (LF82_0186) or (LF82_0618) or (LF82_3647)

87. acetyl-CoA acetyltransferase (RXN-20155)
   a [protein] S-acetyl-L-cysteine + acetyl-CoA <=> acetoacetyl-CoA + a [protein]-L-cysteine  (cytosol)
   Genes: (LF82_0613) or (LF82_0186) or (LF82_0618) or (LF82_3647)

88. 6-O-methylguanine-DNA methyltransferase (2.1.1.63-RXN)
   an O6-methylguanine in DNA + a [protein]-L-cysteine => a guanine in DNA + a [protein]-S-methyl-L-cysteine  (cytosol)
   Genes: (LF82_2558) or (LF82_1558) or (LF82_0032) or (LF82_062)

89. RXN-17823
   a DNA methyl phosphotriester + a [protein]-L-cysteine => a deoxyribonucleic acid + a [protein]-S-methyl-L-cysteine + H+  (cytosol)
   Genes: (LF82_2558) or (LF82_1558)

90. RXN-17824
   an O4-methylthymine in DNA + a [protein]-L-cysteine => a thymine in DNA + a [protein]-S-methyl-L-cysteine  (cytosol)
   Genes: (LF82_1558) or (LF82_0032) or (LF82_2558) or (LF82_062)

91. Uncharacterized acetyltransferase yiac (RXN0-7160)
   a [protein]-L-lysine + acetyl-CoA => a [protein]-N6-acetyl-L-lysine + CoA + H+  (cytosol)
   Genes: (LF82_1886) or (LF82_1654) or (LF82_3334)

92. spermidine N8-acetyltransferase (RXN0-7165)
   spermidine + acetyl-CoA => N8-acetylspermidine + H+ + CoA  (cytosol)
   Genes: LF82_2163

93. Uncharacterized acetyltransferase yiac (TUBULIN-N-ACETYLTRANSFERASE-RXN)
   acetyl-CoA + an [α-tubuline]-L-lysine <=> an [α-tubulin]-N6-acetyl-L-lysine + CoA + H+  (cytosol)
   Genes: (LF82_1886) or (LF82_1654) or (LF82_3334)

94. Long-chain-fatty-acid--acyl-carrier protein ligase (RXN0-5513)
   ATP + a soluble [acyl-carrier protein] + a 2,3,4-saturated fatty acid => a 2,3,4-saturated fatty acyl-[acp] + AMP + diphosphate  (cytosol)
   Genes: LF82_0005

95. pentanoyl-CoA:acetate CoA-transferase (RXN-15727)
   pentanoyl-CoA + acetate => pentanoate + acetyl-CoA  (cytosol)
   Genes: (LF82_0185) or (LF82_0188)

96. RXN-22319
   acetic acid <=> acetate + H+  (cytosol)

97. Adrenodoxin reductase (FLAVONADPREDUCT-RXN)
   a reduced flavodoxin + NADP+ <=> an oxidized flavodoxin + NADPH + H+  (cytosol)
   Genes: LF82_0730

98. anaerobic ribonucleoside-triphosphate reductase activating enzyme (RNTRACTIV-RXN)
   S-adenosyl-L-methionine + an inactive ribonucleoside triphosphate reductase + a reduced flavodoxin => an active ribonucleoside triphosphate reductase + 5'-deoxyadenosine + L-methionine + a flavodoxin semiquinone + H+  (cytosol)
   Genes: LF82_1516

99. Protein fixA (RXN-21798)
   2 NADH + an electron-transfer quinone + 2 a flavodoxin semiquinone + 2 H+ => 2 NAD+ + an electron-transfer quinol + 2 a reduced flavodoxin  (cytosol)
   Genes: (LF82_0671) or (LF82_0669) or (LF82_0670)

100. RXN-19891
   a reduced flavodoxin + an inactive (R)-2-hydroxyglutaryl-CoA dehydratase + 2 ATP + 2 H2O => a flavodoxin semiquinone + an active (R)-2-hydroxyglutaryl-CoA dehydratase + 2 ADP + 2 phosphate + 3 H+  (cytosol)
   Genes: LF82_3486

101. Pyruvate formate-lyase 1-activating enzyme (TDCEACT-RXN)
   a [formate C acetyltransferase]-glycine + S-adenosyl-L-methionine + a reduced flavodoxin => a [formate C acetyltransferase]-glycin -2-yl radical + 5'-deoxyadenosine + L-methionine + a flavodoxin semiquinone + H+  (cytosol)
   Genes: (LF82_1621) or (LF82_3505) or (LF82_2652) or (LF82_1623) or (LF82_1516) or (LF82_1365)

102. RXN-12074
   (R)-4-hydroxy-4-methyl-2-oxoglutarate <=> 2 pyruvate  (cytosol)
   Genes: LF82_2236

103. pyruvate:thiamin diphosphate acetaldehydetransferase (decarboxylating) (RXN-12583)
   H+ + pyruvate + thiamine diphosphate => CO2 + 2-(α-hydroxyethyl)thiamine diphosphate  (cytosol)
   Genes: (LF82_0015) or (LF82_0014) or (LF82_1694)

104. 2-(α-hydroxyethyl)-TPP:[dihydrolipoyllysine-residue acetyltransferase]-lipoyllysine acetyltransferase (RXN-12508)
   2-(α-hydroxyethyl)thiamine diphosphate + a [pyruvate dehydrogenase E2 protein] N6-lipoyl-L-lysine => a [pyruvate dehydrogenase E2 protein] N6-S-acetyldihydrolipoyl-L-lysine + thiamine diphosphate  (cytosol)
   Genes: (LF82_0015) or (LF82_0014) or (LF82_1694)

105. Uncharacterized Nudix hydrolase ymfB (RXN0-3542)
   thiamine diphosphate + H2O <=> H+ + phosphate + thiamine phosphate  (cytosol)
   Genes: LF82_1536

106. Citrate synthase (RXN-21228)
   glycolyl-CoA + H2O + oxaloacetate => 1,2-dihydroxypropane-1,2,3-tricarboxylate + CoA + H+  (cytosol)
   Genes: (LF82_0875) or (LF82_1740)

107. RXN-19950
   a [disulfide-bond carrier protein] with reduced L-cysteine residues + an electron-transfer quinone => a [disulfide-bond carrier protein] carrying a disulfide bond + an electron-transfer quinol  (cytosol)
   Genes: LF82_0522

108. NADPH Quinone Reductase (Ubiquinone-8) (RXN0-271)
   an electron-transfer quinone + H+ + NADPH => an electron-transfer quinol + NADP+  (cytosol)
   Genes: LF82_1283

109. RXN0-7229
   an electron-transfer quinone + glycolate => an electron-transfer quinol + glyoxylate  (cytosol)
   Genes: (LF82_0831) or (LF82_0832) or (LF82_0833)

110. Glycolate:NADP+ oxidoreductase (GLYOXYLATE-REDUCTASE-NADP+-RXN)
   glyoxylate + NADPH + H+ => glycolate + NADP+  (cytosol)
   Genes: (LF82_0825) or (LF82_0826)

111. RXN0-7230
   an electron-transfer quinone + choline => an electron-transfer quinol + betaine aldehyde  (cytosol)
   Genes: LF82_0219

112. ornithine N-succinyltransferase (RXN-7561)
   succinyl-CoA + L-ornithine => H+ + N2-succinyl-L-ornithine + CoA  (cytosol)
   Genes: LF82_0180

113. 6-(N-acetyl-alpha-D-glucosaminyl)-1-phosphatidyl-1D-myo-inositol acetylhydrolase (3.1.1.69-RXN)
   a 6-(N-acetyl-α-D-glucosaminyl)-1-phosphatidyl-1D-myo-inositol + H2O => acetate + 6-(α-D-glucosaminyl)-1-phosphatidyl-1D-myo-inositol  (cytosol)
   Genes: LF82_2529

114. Exoribonuclease II (3.1.13.1-RXN)
   RNase II degradation substrate mRNA + H2O => a nucleoside 5'-monophosphate  (cytosol)
   Genes: LF82_1906

115. RXN-14473
   a nucleoside 5'-monophosphate + H2O => a nucleoside + phosphate  (cytosol)
   Genes: (LF82_0099) or (LF82_2210) or (LF82_0100)

116. Oligoribonuclease (3.1.13.3-RXN)
   a double-stranded oligonucleotide + H2O => a nucleoside 5'-monophosphate  (cytosol)
   Genes: LF82_1575

117. ribonuclease D (3.1.13.5-RXN)
   a tRNA precursor + H2O => a tRNA + a nucleoside 5'-monophosphate  (cytosol)
   Genes: LF82_1908

118. Crossover junction endodeoxyribonuclease ruvC (3.1.22.4-RXN)
   H2O + DNA combined with exogenous DNA to form a recombinational junction => resolution of recombinational junction formation of two intact strands  (cytosol)
   Genes: (LF82_2059) or (LF82_2048) or (LF82_118 and LF82_2048) or (LF82_3657) or (LF82_2058) or (LF82_2057)

119. 3 tRNase (3.1.26.11-RXN)
   a tRNA precursor + H2O => mature tRNA + a single-stranded oligoribonucleotide  (cytosol)
   Genes: LF82_1814

120. ribonuclease E (3.1.26.12-RXN)
   RNase E degradation substrate mRNA + H2O => an mRNA fragment  (cytosol)
   Genes: LF82_1909

121. ribonuclease 3 (3.1.26.3-RXN)
   RNase III mRNA processing substrate + 2 H2O => RNase III processing product mRNA + 2 an mRNA fragment  (cytosol)
   Genes: (LF82_1907) or (LF82_1908)

122. ribonuclease HII (3.1.26.4-RXN)
   a RNA-DNA hybrid + H2O => DNA + a nucleoside 5'-monophosphate  (cytosol)
   Genes: (LF82_1911) or (LF82_1912) or (LF82_1227)

123. Adenosine 3',5'-phosphate 5'-nucleotidohydrolase (3.1.4.17-RXN)
   a nucleoside cyclic 3',5'-monophosphate + H2O => a nucleoside 5'-monophosphate + H+  (cytosol)
   Genes: (LF82_0272) or (LF82_0343)

124. endo-N (3.2.1.129-RXN)
   an α-N-acetylneuraminate-(2→8)-α-N-acetylneuraminate-glycoside + H2O => an N-acetyl-α-D-neuraminate glycoside + N-acetylneuraminate  (cytosol)
   Genes: LF82_140

125. neopullulanase (3.2.1.135-RXN)
   pullulan + H2O => panose  (cytosol)
   Genes: LF82_1269

126. acetylneuraminidase (3.2.1.18-RXN)
   a sialyloligosaccharide + H2O => an oligosaccharide + N-acetylneuraminate  (cytosol)
   Genes: LF82_075

127. Periplasmic beta-glucosidase (3.2.1.21-RXN)
   a β-D glucoside + H2O => a non glucosylated D-glucose acceptor + D-glucopyranose  (cytosol)
   Genes: LF82_0231

128. Cellobiose:orthophosphate alpha-D-glucosyltransferase (CELLOBIOSE-PHOSPHORYLASE-RXN)
   D-cellobiose + phosphate <=> D-glucopyranose + α-D-glucopyranose 1-phosphate  (cytosol)
   Genes: LF82_0294

129. ADPglucose sugarphosphohydrolase (RXN-10770)
   ADP-α-D-glucose + H2O <=> AMP + α-D-glucopyranose 1-phosphate + 2 H+  (cytosol)
   Genes: LF82_1531

130. Phosphoglucomutase (RXN-16997)
   a phosphorylated phosphoglucomutase + α-D-glucopyranose 1-phosphate <=> α-glucose 1,6-bisphosphate + a phosphoglucomutase  (cytosol)
   Genes: (LF82_1632) or (LF82_0843)

131. Phosphoglucomutase (RXN-16998)
   α-glucose 1,6-bisphosphate + a phosphoglucomutase <=> D-glucopyranose 6-phosphate + a phosphorylated phosphoglucomutase  (cytosol)
   Genes: (LF82_1632) or (LF82_0843)

132. RXN-18999
   2-O-(α-D-glucopyranosyl)-D-glycerate + phosphate <=> α-D-glucopyranose 1-phosphate + D-glycerate  (cytosol)
   Genes: LF82_2769

133. glucose isomerase (GLUCISOM-RXN)
   D-glucopyranose <=> keto-D-fructose  (cytosol)
   Genes: LF82_2453

134. 4-alpha-glucanotransferase (RXN-14260)
   D-glucopyranose + maltopentaose <=> maltotetraose + maltose  (cytosol)
   Genes: LF82_1264

135. 4-alpha-glucanotransferase (RXN-14261)
   maltohexaose + D-glucopyranose <=> maltopentaose + maltose  (cytosol)
   Genes: LF82_1264

136. Maltodextrin glucosidase (maltopentaose) (RXN-14281)
   H2O + maltopentaose => maltotetraose + D-glucopyranose  (cytosol)
   Genes: (LF82_3357) or (LF82_1269)

137. 3.2.1.23-RXN
   a β-D-galactoside + H2O => a non galactosylated galactose acceptor + Galactose  (cytosol)
   Genes: (LF82_0539) or (LF82_1168) or (LF82_0540)

138. RXN-14409
   aldehydo-D-galactose <=> Galactose  (cytosol)

139. alpha-D-galactosyl-(1->4)-beta-D-galactosyl-(1->4)-beta-D-glucosyl-(1&harr,1)-ceramide galactohydrolase (3.2.1.47-RXN)
   a globotriosylceramide + H2O => a lactosylceramide + Galactose  (cytosol)
   Genes: (LF82_1308) or (LF82_2814)

140. Beta-hexosaminidase (3.2.1.52-RXN)
   an N-acetyl-β-D-hexosaminide + H2O => an N-acetyl-β-D-hexosamine + an alcohol  (cytosol)
   Genes: LF82_1445

141. N,N'-diacetylchitobiosyl beta-N-acetylglucosaminidase (3.2.1.96-RXN)
   a glycopeptide-D-mannosyl-N4-(N-acetyl-D-glucosaminyl)2-asparagine + H2O => N-acetyl-D-glucosamine-asparagine + a glycopeptide-D-mannosyl-N4-N-acetyl-D-glucosamine  (cytosol)
   Genes: LF82_0208

142. DNA-3-methyladenine glycosylase 2 (3.2.2.21-RXN)
   an alkylated DNA + H2O => a DNA containing an apurinic/apyrimidinic site + an alkylated nucleobase  (cytosol)
   Genes: (LF82_2214) or (LF82_0066)

143. DNase V (3.1.21.7-RXN)
   a DNA containing an apurinic/apyrimidinic site + H2O => H+ + a 2'-deoxyribonucleoside 5'-monophosphate  (cytosol)
   Genes: LF82_1478

144. endonuclease III (4.2.99.18-RXN)
   a DNA containing an apurinic/apyrimidinic site => a 3'-terminal unsaturated sugar + a 5'-phospho-[DNA] + H+  (cytosol)
   Genes: (LF82_1475) or (LF82_1528) or (LF82_1435)

145. DNA joinase (DNA-LIGASE-ATP-RXN)
   a [DNA]-3'-hydroxyl + a 5'-phospho-[DNA] + ATP => a deoxyribonucleic acid + AMP + diphosphate  (cytosol)
   Genes: LF82_2993

146. DNA ligase (DNA-LIGASE-NAD+-RXN)
   a [DNA]-3'-hydroxyl + a 5'-phospho-[DNA] + NAD+ => a deoxyribonucleic acid + AMP + β-nicotinamide D-ribonucleotide + H+  (cytosol)
   Genes: (LF82_1197) or (LF82_1196)

147. DNA ligase (RXN-17918)
   a [DNA ligase]-N6-(5'-adenylyl)-L-lysine + a 5'-phospho-[DNA] + 2 H+ => an adenosine-5'-diphospho-5'-[DNA] + a [DNA ligase]-L-lysine  (cytosol)
   Genes: (LF82_1197) or (LF82_1196) or (LF82_2993)

148. DNA ligase (RXN-17919)
   an adenosine-5'-diphospho-5'-[DNA] + a [DNA]-3'-hydroxyl => a deoxyribonucleic acid + AMP + H+  (cytosol)
   Genes: (LF82_1197) or (LF82_1196) or (LF82_2993)

149. RXN-17917
   ATP + a [DNA ligase]-L-lysine => a [DNA ligase]-N6-(5'-adenylyl)-L-lysine + diphosphate + H+  (cytosol)
   Genes: LF82_2993

150. DNA ligase (RXN-17920)
   NAD+ + a [DNA ligase]-L-lysine => a [DNA ligase]-N6-(5'-adenylyl)-L-lysine + β-nicotinamide D-ribonucleotide + 2 H+  (cytosol)
   Genes: (LF82_1197) or (LF82_1196)

151. Formamidopyrimidine-DNA glycosylase (3.2.2.23-RXN)
   a ring-opened 7-methylguanine in DNA + H2O => 2,6-diamino-4-hydroxy-5-(N-methyl)formamidopyrimidine + a 5'-phospho-[DNA] + a [DNA]-nucleotide-3'-phosphate + 4-oxo-2-pentenal + 2 H+  (cytosol)
   Genes: LF82_1427

152. ADP-D-ribosyl-[dinitrogen reductase] ADP-ribosylhydrolase (3.2.2.24-RXN)
   a [dinitrogen reductase]-Nω-α-( ADP-D-ribosyl)-L-arginine + H2O => a [dinitrogen reductase]-L-arginine + ADP-D-ribose  (cytosol)
   Genes: LF82_2984

153. adP-ribose pyrophosphatase (RXN0-1441)
   ADP-D-ribose + H2O => AMP + D-ribofuranose 5-phosphate + 2 H+  (cytosol)
   Genes: (LF82_1532) or (LF82_1531) or (LF82_1537)

154. cis-stilbene-oxide hydrolase (3.3.2.9-RXN)
   cis-stilbene oxide + H2O => (1R,2R)-1,2-diphenylethane-1,2-diol  (cytosol)
   Genes: LF82_3402

155. Xaa-Pro aminopeptidase (3.4.11.1-RXN)
   H2O + a peptide with an N-terminal Xaa-L-proline => H+ + a proteinogenic amino acid + a peptide with an N-terminal L-proline  (cytosol)
   Genes: (LF82_1616) or (LF82_1611)

156. L-ornithine 5-aminotransferase (ORNITHINE--OXO-ACID-AMINOTRANSFERASE-RXN)
   L-ornithine + a 2-oxo carboxylate <=> a proteinogenic amino acid + L-glutamate-5-semialdehyde  (cytosol)
   Genes: LF82_3225

157. Methionine aminopeptidase (3.4.11.18-RXN)
   a peptide with an N-terminal L-methionine + H2O => L-methionine + a peptide  (cytosol)
   Genes: LF82_1274

158. Aminopeptidase N (3.4.11.2-RXN)
   a peptide with an N-terminal L-alanine + H2O => L-alanine + a peptide  (cytosol)
   Genes: (LF82_1615) or (LF82_1618)

159. glutamate--cysteine ligase (RXN-20406)
   L-glutamate + L-alanine + ATP => γ-L-glutamyl-D-alanine + ADP + phosphate + H+  (cytosol)
   Genes: (LF82_0930) or (LF82_2588)